Pathway: Fructose and mannose metabolism - Burkholderia sp. PAMC 28687
KEGG pathway bui00051
Organism: Burkholderia sp. PAMC 28687 (Prokaryotes > Bacteria > Betaproteobacteria > Burkholderia)
Genes are placed on KEGG's reference pathway by orthology. The organism may not use every step.
Class: Metabolism > Carbohydrate metabolism

GDP-Man biosynthesis, Fru-6P => GDP-Man (module M01000, complete in this genome)
(1) D-Fructose 6-phosphate <=> D-Mannose 6-phosphate. D-Mannose 6-phosphate <=> D-Fructose 6-phosphate (R00772, EC 5.3.1.8). Catalysed by mannose-1-phosphate guanylyltransferase / mannose-6-phosphate isomerase: AX768_08365, cpsB (AX768_11680), cpsB (AX768_11810), cpsB (AX768_12070), AX768_12355, cpsB (AX768_16240).
(2) D-Mannose 6-phosphate <=> D-Mannose 1-phosphate (R01818, EC 5.4.2.8). Catalysed by phosphomannomutase / phosphoglucomutase: AX768_11540.
(3) D-Mannose 1-phosphate => GDP-mannose. GTP + D-Mannose 1-phosphate <=> Diphosphate + GDP-mannose (R00885, EC 2.7.7.13). Catalysed by mannose-1-phosphate guanylyltransferase / mannose-6-phosphate isomerase: AX768_08365, cpsB, AX768_12355.

GDP-6-deoxy-Tal biosynthesis, GDP-Man => GDP-6-deoxy-Tal (module M01019, complete in this genome)
(1) GDP-mannose => GDP-4-dehydro-6-deoxy-D-mannose. GDP-mannose <=> GDP-4-dehydro-6-deoxy-D-mannose + H2O (R00888, EC 4.2.1.47). Catalysed by GDPmannose 4,6-dehydratase: AX768_11660, AX768_12145.
(2) GDP-4-dehydro-6-deoxy-D-mannose => GDP-6-deoxy-D-talose. GDP-6-deoxy-D-talose + NAD+ <=> GDP-4-dehydro-6-deoxy-D-mannose + NADH + H+ (R03396, EC 1.1.1.135). Catalysed by GDP-6-deoxy-D-talose 4-dehydrogenase: AX768_11740. Alternatively: GDP-6-deoxy-D-talose + NADP+ <=> GDP-4-dehydro-6-deoxy-D-mannose + NADPH + H+ (R03398, EC 1.1.1.135). Catalysed by GDP-6-deoxy-D-talose 4-dehydrogenase: AX768_11740.

Further reactions
GDP-4-dehydro-6-deoxy-D-mannose => GDP-L-fucose. GDP-L-fucose + NADP+ <=> GDP-4-dehydro-6-deoxy-D-mannose + NADPH + H+ (R05692, EC 1.1.1.271). Catalysed by GDP-L-fucose synthase: AX768_11655.
D-Fructose 1,6-bisphosphate => D-Fructose 6-phosphate. D-Fructose 1,6-bisphosphate + H2O <=> D-Fructose 6-phosphate + Orthophosphate (R00762, EC 3.1.3.11). Catalysed by fructose-1,6-bisphosphatase I: AX768_03850.
D-Fructose 1,6-bisphosphate <=> D-Glyceraldehyde 3-phosphate. D-Fructose 1,6-bisphosphate <=> Glycerone phosphate + D-Glyceraldehyde 3-phosphate (R01068, EC 4.1.2.13). Catalysed by fructose-bisphosphate aldolase, class I: AX768_17520.
D-Glyceraldehyde 3-phosphate <=> Glycerone phosphate (R01015, EC 5.3.1.1). Catalysed by triosephosphate isomerase (TIM): AX768_10055.
D-Fructose 1-phosphate <=> Glycerone phosphate + D-Glyceraldehyde (R02568, EC 4.1.2.13). Catalysed by fructose-bisphosphate aldolase, class I: AX768_17520.
D-Mannose => D-Mannose 6-phosphate. Protein N(pi)-phospho-L-histidine + D-Mannose <=> Protein histidine + D-Mannose 6-phosphate (R02630, EC 2.7.1.191). Catalysed by mannose PTS system EIIA component: AX768_00470.
L-Rhamnofuranose => L-Rhamnono-1,4-lactone. L-Rhamnofuranose + NAD+ <=> L-Rhamnono-1,4-lactone + NADH + H+ (R03942, EC 1.1.1.173). Catalysed by L-rhamnose 1-dehydrogenase: AX768_27415.
L-Rhamnonate => 2-Dehydro-3-deoxy-L-rhamnonate. L-Rhamnonate <=> 2-Dehydro-3-deoxy-L-rhamnonate + H2O (R03774, EC 4.2.1.90). Catalysed by L-rhamnonate dehydratase: AX768_27420.
2-Dehydro-3-deoxy-L-rhamnonate => 2,4-Diketo-3-deoxy-L-fuconate. 2-Dehydro-3-deoxy-L-rhamnonate + NAD+ <=> 2,4-Diketo-3-deoxy-L-fuconate + NADH + H+ (R11339, EC 1.1.1.401). Catalysed by 2-dehydro-3-deoxy-L-rhamnonate dehydrogenase (NAD+): AX768_21210, AX768_27430.
2,4-Diketo-3-deoxy-L-fuconate => (S)-Lactate. 2,4-Diketo-3-deoxy-L-fuconate + H2O <=> (S)-Lactate + Pyruvate (R10691, EC 3.7.1.26). Catalysed by 2,4-didehydro-3-deoxy-L-rhamnonate hydrolase: AX768_29330.
D-Sorbitol <=> D-Fructose. D-Sorbitol + NAD+ <=> D-Fructose + NADH + H+ (R00875, EC 1.1.1.-). Catalysed by galactitol 2-dehydrogenase / sorbitol dehydrogenase: AX768_02725, AX768_07540.
alpha-D-Glucose <=> D-Fructose (R00878, EC 5.3.1.5). Catalysed by xylose isomerase: AX768_26415.
L-Fuculose 1-phosphate => (S)-Lactaldehyde + Glycerone phosphate. L-Fuculose 1-phosphate <=> Glycerone phosphate + (S)-Lactaldehyde (R02262, EC 4.1.2.17). Catalysed by L-fuculose-phosphate aldolase: AX768_19320.
L-Fucose => L-Fucono-1,5-lactone. L-Fucose + NAD+ <=> L-Fucono-1,5-lactone + NADH + H+ (R08926, EC 1.1.1.122). Catalysed by D-threo-aldose 1-dehydrogenase: AX768_29320.
L-Fucono-1,5-lactone => L-Fuconate. L-Fucono-1,5-lactone + H2O <=> L-Fuconate (R10689, EC 3.1.1.120). Catalysed by L-fucono-1,5-lactonase: AX768_29325.
L-Fuconate => 2-Dehydro-3-deoxy-L-fuconate. L-Fuconate <=> 2-Dehydro-3-deoxy-L-fuconate + H2O (R03688, EC 4.2.1.68). Catalysed by L-fuconate dehydratase: AX768_16025.
2-Dehydro-3-deoxy-L-fuconate => 2,4-Diketo-3-deoxy-L-fuconate. 2-Dehydro-3-deoxy-L-fuconate + NAD+ <=> 2,4-Diketo-3-deoxy-L-fuconate + NADH + H+ (R10690, EC 1.1.1.434). Catalysed by 2-dehydro-3-deoxy-L-fuconate 4-dehydrogenase: AX768_23550.
alpha-L-Fucopyranose <=> beta-L-Fucopyranose (R10764, EC 5.1.3.29). Catalysed by L-fucose mutarotase: AX768_16905.
L-Rhamnose => L-Rhamnono-1,4-lactone. L-Rhamnose + NADP+ <=> L-Rhamnono-1,4-lactone + NADPH + H+ (R10788, EC 1.1.1.377, 1.1.1.378). Catalysed by L-rhamnose 1-dehydrogenase: AX768_27415.
L-Rhamnose => L-Rhamnono-1,4-lactone. L-Rhamnose + NAD+ <=> L-Rhamnono-1,4-lactone + NADH + H+ (R10995, EC 1.1.1.378). Catalysed by L-rhamnose 1-dehydrogenase: AX768_27415.
Mannitol <=> D-Fructose. Mannitol + NAD+ <=> D-Fructose + NADH + H+ (R00868, EC 1.1.1.11). Catalysed by D-arabinitol 4-dehydrogenase: AX768_02765.

Other genes on the map
AX768_02695: N-acylglucosamine 2-epimerase [K29027; EC 5.3.1.7]
AX768_14680: hypothetical protein [K29028; EC 5.1.3.29]

Modules complete in this genome
GDP-L-Fuc biosynthesis, GDP-Man => GDP-L-Fuc (M01016)
GDP-Man biosynthesis, Fru-6P => GDP-Man (M01000)
GDP-6-deoxy-Tal biosynthesis, GDP-Man => GDP-6-deoxy-Tal (M01019)
